Cardiolipin Biosynthesis CL(22:5(7Z,10Z,13Z,16Z,19Z)/20:4(5Z,8Z,11Z,14Z)/18:1(9Z)/20:3(11Z,14Z,17Z)) (SMP0251070)

Organism: Homo sapiens
Category: Metabolite Pathway / Metabolic

Summary:
Cardiolipin (CL) is an important component of the inner mitochondrial membrane where it constitutes about 20% of the total lipid composition. It is essential for the optimal function of numerous enzymes that are involved in mitochondrial energy metabolism (Wikipedia). Cardiolipin biosynthesis occurs mainly in the mitochondria, but there also exists an alternative synthesis route for CDP-diacylglycerol that takes place in the endoplasmic reticulum. This second route may supplement this pathway. All membrane-localized enzymes are coloured dark green in the image. First, dihydroxyacetone phosphate (or glycerone phosphate) from glycolysis is used by the cytosolic enzyme glycerol-3-phosphate dehydrogenase [NAD(+)] to synthesize sn-glycerol 3-phosphate. Second, the mitochondrial outer membrane enzyme glycerol-3-phosphate acyltransferase esterifies an acyl-group to the sn-1 position of sn-glycerol 3-phosphate to form 1-acyl-sn-glycerol 3-phosphate (lysophosphatidic acid or LPA). Third, the enzyme 1-acyl-sn-glycerol-3-phosphate acyltransferase converts LPA into phosphatidic acid (PA or 1,2-diacyl-sn-glycerol 3-phosphate) by esterifying an acyl-group to the sn-2 position of the glycerol backbone. PA is then transferred to the inner mitochondrial membrane to continue cardiolipin synthesis. Fourth, magnesium-dependent phosphatidate cytidylyltransferase catalyzes the conversion of PA into CDP-diacylglycerol. Fifth, CDP-diacylglycerol--glycerol-3-phosphate 3-phosphatidyltransferase synthesizes phosphatidylglycerophosphate (PGP). Sixth, phosphatidylglycerophosphatase and protein-tyrosine phosphatase dephosphorylates PGP to form phosphatidylglycerol (PG). Last, cardiolipin synthase catalyzes the synthesis of cardiolipin by transferring a phosphatidyl group from a second CDP-diacylglycerol to PG. It requires a divalent metal cation cofactor.

Reactions among these elements:
1. Dihydroxyacetone phosphate + NADH => Glycerol 3-phosphate + NAD; enzyme: Glycerol-3-phosphate dehydrogenase [NAD(+)], cytoplasmic (GPD1)
2. Clupanodonoyl-CoA + Glycerol 3-phosphate => Coenzyme A + LysoPA(22:5(7Z,10Z,13Z,16Z,19Z)/0:0); enzyme: Glycerol-3-phosphate acyltransferase (GPAM)
3. LysoPA(22:5(7Z,10Z,13Z,16Z,19Z)/0:0) + Arachidonyl-CoA => PA(22:5(7Z,10Z,13Z,16Z,19Z)/20:4(5Z,8Z,11Z,14Z)) + Coenzyme A; enzyme: 1-Acyl-sn-glycerol-3-phosphate acyltransferase epsilon (AGPAT5)
4. Cytidine triphosphate + PA(22:5(7Z,10Z,13Z,16Z,19Z)/20:4(5Z,8Z,11Z,14Z)) => Pyrophosphate + CDP-DG(22:5(7Z,10Z,13Z,16Z,19Z)/20:4(5Z,8Z,11Z,14Z)); enzyme: Phosphatidate cytidylyltransferase 2 (CDS2)
5. CDP-DG(22:5(7Z,10Z,13Z,16Z,19Z)/20:4(5Z,8Z,11Z,14Z)) + Glycerol 3-phosphate => PGP(22:5(7Z,10Z,13Z,16Z,19Z)/20:4(5Z,8Z,11Z,14Z)) + Cytidine monophosphate; enzyme: CDP-diacylglycerol--glycerol-3-phosphate 3-phosphatidyltransferase, mitochondrial (PGS1)

Proteins:
Glycerol-3-phosphate dehydrogenase [NAD(+)], cytoplasmic (GPD1, P21695); 1-Acyl-sn-glycerol-3-phosphate acyltransferase epsilon (AGPAT5, Q9NUQ2); Phosphatidate cytidylyltransferase 2 (CDS2, O95674); CDP-diacylglycerol--glycerol-3-phosphate 3-phosphatidyltransferase, mitochondrial (PGS1, Q32NB8); Phosphatidylglycerophosphatase and protein-tyrosine phosphatase 1 (PTPMT1, Q8WUK0); Cardiolipin synthase (CRLS1, Q9UJA2); Glycerol-3-phosphate acyltransferase

Genes in the diagram:
GPAM

Metabolites:
Arachidonyl-CoA; CDP-DG(22:5(7Z,10Z,13Z,16Z,19Z)/20:4(5Z,8Z,11Z,14Z)); Clupanodonoyl-CoA; Coenzyme A; Cytidine monophosphate; Cytidine triphosphate; Dihydroxyacetone phosphate; Glycerol 3-phosphate; Hydrogen Ion; LysoPA(22:5(7Z,10Z,13Z,16Z,19Z)/0:0); NAD; NADH; PA(22:5(7Z,10Z,13Z,16Z,19Z)/20:4(5Z,8Z,11Z,14Z)); PG(16:0/16:0); PGP(22:5(7Z,10Z,13Z,16Z,19Z)/20:4(5Z,8Z,11Z,14Z)); Phosphate; Pyrophosphate; Water

References:
PMID 16678169, PMID 21173190, PMID 22409430, PMID 18238778, PMID 16460752, PMID 24549054, PMID 7772607, PMID 14702039, PMID 17974005